Cardiolipin Biosynthesis CL(14:0/i-14:0/16:0/24:0) (PW204677)

Organism: Homo sapiens
Category: Metabolic

Reactions among these elements:
1. Dihydroxyacetone phosphate + NADH => Glycerol 3-phosphate + NAD; catalyst: Glycerol-3-phosphate dehydrogenase [NAD(+)], cytoplasmic (GPD1)
2. Tetradecanoyl-CoA  + Glycerol 3-phosphate => Coenzyme A + LysoPA(14:0/0:0); catalyst: Glycerol-3-phosphate acyltransferase (GPAM), glycerol-3-phosphate acyltransferase

Proteins:
Glycerol-3-phosphate dehydrogenase [NAD(+)], cytoplasmic (GPD1, P21695); 1-Acyl-sn-glycerol-3-phosphate acyltransferase epsilon (AGPAT5, Q9NUQ2); Phosphatidate cytidylyltransferase 2 (CDS2, O95674); CDP-diacylglycerol--glycerol-3-phosphate 3-phosphatidyltransferase, mitochondrial (PGS1, Q32NB8); Phosphatidylglycerophosphatase and protein-tyrosine phosphatase 1 (PTPMT1, Q8WUK0); Cardiolipin synthase (CRLS1, Q9UJA2); Glycerol-3-phosphate acyltransferase

Genes in the diagram:
GPAM

Metabolites:
CDP-DG(16:0/24:0); Coenzyme A; Cytidine monophosphate; Cytidine triphosphate; Dihydroxyacetone phosphate; Glycerol 3-phosphate; Hydrogen Ion; Isotetradecanoyl-CoA; LysoPA(14:0/0:0); NAD; NADH; PG(16:0/16:0); Phosphate; Pyrophosphate; Tetradecanoyl-CoA ; Water

Description:
Cardiolipin (CL) is an important component of the inner mitochondrial membrane where it constitutes about 20% of the total lipid composition. It is essential for the optimal function of numerous enzymes that are involved in mitochondrial energy metabolism (Wikipedia). Cardiolipin biosynthesis occurs mainly in the mitochondria, but there also exists an alternative synthesis route for CDP-diacylglycerol that takes place in the endoplasmic reticulum. This second route may supplement this pathway. All membrane-localized enzymes are coloured dark green in the image. First, dihydroxyacetone phosphate (or glycerone phosphate) from glycolysis is used by the cytosolic enzyme glycerol-3-phosphate dehydrogenase [NAD(+)] to synthesize sn-glycerol 3-phosphate. Second, the mitochondrial outer membrane enzyme glycerol-3-phosphate acyltransferase esterifies an acyl-group to the sn-1 position of sn-glycerol 3-phosphate to form 1-acyl-sn-glycerol 3-phosphate (lysophosphatidic acid or LPA). Third, the enzyme 1-acyl-sn-glycerol-3-phosphate acyltransferase converts LPA into phosphatidic acid (PA or 1,2-diacyl-sn-glycerol 3-phosphate) by esterifying an acyl-group to the sn-2 position of the glycerol backbone. PA is then transferred to the inner mitochondrial membrane to continue cardiolipin synthesis. Fourth, magnesium-dependent phosphatidate cytidylyltransferase catalyzes the conversion of PA into CDP-diacylglycerol. Fifth, CDP-diacylglycerol--glycerol-3-phosphate 3-phosphatidyltransferase synthesizes phosphatidylglycerophosphate (PGP). Sixth, phosphatidylglycerophosphatase and protein-tyrosine phosphatase dephosphorylates PGP to form phosphatidylglycerol (PG). Last, cardiolipin synthase catalyzes the synthesis of cardiolipin by transferring a phosphatidyl group from a second CDP-diacylglycerol to PG. It requires a divalent metal cation cofactor.

References:
PMID 16678169, PMID 21173190, PMID 22409430, PMID 18238778